methylglyoxal degradation V in an organism or community that the file does not name
Subsystem of L_lactis_3A (DriesClose/Validation-PaRMMoSaHN), a genome-scale metabolic model of an organism or community that the file does not name. It holds 4 reactions and 4 genes.

- 2 Cytochrome c3+ + L-Lactate => 2 H+ + Pyruvate + 2 Cytochrome c2+ in the cytosol. (S)-Lactate:ferricytochrome-c 2-oxidoreductase (EC 1.1.2.3), encoded by EABAIN_06735.
- NADP + Lactaldehyde <=> H+ + NADPH + 2-Oxopropanal in the cytosol. lactaldehyde:NADP+ oxidoreductase (EC 1.1.1.283), encoded by EABAIN_01540 or EABAIN_01890 or EABAIN_10490.
- H+ + NADPH + 2-Oxopropanal => NADP + L-Lactaldehyde in the cytosol. (S)-Lactaldehyde:NADP+ oxidoreductase (EC 1.1.1.283), encoded by EABAIN_01540 or EABAIN_01890 or EABAIN_10490.
- NADP + D-Lactaldehyde <=> H+ + NADPH + 2-Oxopropanal in the cytosol. lactaldehyde:NADP+ oxidoreductase (EC 1.1.1.283), encoded by EABAIN_01540 or EABAIN_01890 or EABAIN_10490.